Degradation of aromatic compounds - Companilactobacillus allii
KEGG pathway lalw01220
Organism: Companilactobacillus allii (Prokaryotes > Bacteria > Bacilli > Companilactobacillus)
Derived from the reference map by orthology, which does not show that the pathway is active here.
Only part of this genome's gene assignments is listed here.
Class: Pathway map

Reactions:
* 4-Methylbenzyl alcohol => p-Tolualdehyde. 4-Methylbenzyl alcohol + NAD+ <=> p-Tolualdehyde + NADH + H+ (R05282, EC 1.1.1.90). Catalysed by aryl-alcohol dehydrogenase: BTM29_10335.
* 2-Methylbenzyl alcohol => 2-Methylbenzaldehyde. 2-Methylbenzyl alcohol + NAD+ <=> 2-Methylbenzaldehyde + NADH + H+ (R05348, EC 1.1.1.90). Catalysed by aryl-alcohol dehydrogenase: BTM29_10335.
* 3-Methylbenzyl alcohol => 3-Methylbenzaldehyde. 3-Methylbenzyl alcohol + NAD+ <=> 3-Methylbenzaldehyde + NADH + H+ (R05347, EC 1.1.1.90). Catalysed by aryl-alcohol dehydrogenase: BTM29_10335.
* Benzyl alcohol => Benzaldehyde. Benzyl alcohol + NAD+ <=> Benzaldehyde + NADH + H+ (R01763, EC 1.1.1.90). Catalysed by aryl-alcohol dehydrogenase: BTM29_10335.
* 2-Carboxy-2,5-dihydro-5-oxofuran-2-acetate => 2-Oxo-2,3-dihydrofuran-5-acetate. 2-Carboxy-2,5-dihydro-5-oxofuran-2-acetate <=> 2-Oxo-2,3-dihydrofuran-5-acetate + CO2 (R03470, EC 4.1.1.44). Catalysed by 4-carboxymuconolactone decarboxylase: BTM29_12375.
